# Nitrogen metabolism - Helicobacter pylori 2018
KEGG pathway hpw00910
Organism: Helicobacter pylori 2018 (Prokaryotes > Bacteria > Campylobacterota > Helicobacter)
Projected from a reference pathway through KEGG orthologs, so not all of it need apply to this organism.
Class: Metabolism > Energy metabolism

The biological process of the nitrogen cycle is a complex interplay among different microorganisms catalyzing different reactions, where nitrogen is found in various oxidation states ranging from +5 in nitrate to -3 in ammonia. The core nitrogen cycle involves four reduction pathways and two oxidation pathways. Nitrogen fixation is the process of reducing atmospheric molecular nitrogen to ammonia, a biologically useful reduced form incorporated into amino acids and other vital compounds. The ability of fixing atmospheric nitrogen by the nitrogenase enzyme complex is present in restricted prokaryotes (diazotrophs). The other reduction pathways are assimilatory nitrate reduction and dissimilatory nitrate reduction both for conversion to ammonia, and denitrification. Denitrification is a respiration in which nitrate or nitrite is reduced as a terminal electron acceptor under low oxygen or anoxic conditions, producing gaseous nitrogen compounds (N2, NO and N2O) to the atmosphere. The two oxidation pathways are nitrification and anaerobic ammonium oxidation (anammox). Nitrification is the oxidation of ammonia (NH3) with oxygen into nitrite followed by the oxidation of nitrite into nitrate. The first step is performed by ammonia-oxidizing microorganisms (e.g., Nitrosomonas and Nitrosococcus) and the second step by nitrite-oxidizing microorganisms (e.g., Nitrobacter). Anammox is a biochemical process of oxidizing ammonium (NH4+) into dinitrogen gas (N2) using nitrite as an electron acceptor. It occurs in the anammoxosome, a membrane bound compartment inside the cytoplasm, of anammox bacteria (e.g., Planctomycetes).

Reactions
  Ammonia => L-Glutamine. ATP + L-Glutamate + Ammonia <=> ADP + Orthophosphate + L-Glutamine (R00253, EC 6.3.1.2). Catalysed by glutamine synthetase: hp2018_0493.
  L-Glutamate <=> Ammonia. L-Glutamate + NADP+ + H2O <=> 2-Oxoglutarate + Ammonia + NADPH + H+ (R00248, EC 1.4.1.4). Catalysed by glutamate dehydrogenase (NADP+): gdhA (hp2018_1031).
  CO2 => HCO3-. HCO3- + H+ <=> CO2 + H2O (R10092, EC 4.2.1.1). Catalysed by carbonic anhydrase: icfA (hp2018_0004); carbonic anhydrase: hp2018_1148.
  2-Nitropropane => Nitrite. Ethylnitronate + Oxygen + Reduced FMN <=> Acetaldehyde + Nitrite + FMN + H2O (R00025, EC 1.13.12.16). Catalysed by nitronate monooxygenase: hp2018_0757.
  Formamide => Ammonia + Formate. Formamide + H2O <=> Formate + Ammonia (R00524, EC 3.5.1.49). Catalysed by formamidase: amiF (hp2018_1199).
